One subsystem of Model Exported from COBRA Toolbox (CarolinSchulte/bacteroid-metabolism), a genome-scale metabolic model of an organism or community that the file does not name: 5 reactions and 36 genes.

1. F-ATPase, EC 3.6.3.14
   ADP [cytosol_0] + Phosphate [cytosol_0] + 4 H+ [extracellular_0] => H2O [cytosol_0] + ATP [cytosol_0] + 3 H+ [cytosol_0]
   Genes: RL_RS04835 and RL_RS22745 and RL_RS04845 and RL_RS04840 and RL_RS04825 and RL_RS22730 and RL_RS22735 and RL_RS22740 and RL_RS04830 and RL_RS22720
   Note: All genes identified as essential/ insertions causing growth defects on minimal media according to Wheatley et al. 2017; all proteins except for RL_RS04830 and RL_RS04835 identified in bacteroid proteome

2. NADH dehydrogenase (ubiquinone-8 & 3.5 protons), EC 1.6.5.3
   NADH [cytosol_0] + 4.5 H+ [cytosol_0] + Ubiquinone-8 [cytosol_0] => NAD [cytosol_0] + 3.5 H+ [extracellular_0] + Ubiquinol-8 [cytosol_0]
   Genes: RL_RS08915 and RL_RS08845 and RL_RS08905 and RL_RS08885 and RL_RS08850 and RL_RS08875 and RL_RS08865 and RL_RS08840 and RL_RS08895 and RL_RS08890 and RL_RS08870 and RL_RS08880 and RL_RS08855 and RL_RS08900 and RL_RS08910
   Note: All genes identified as essential/ insertions causing growth defects on minimal media according to Wheatley et al. 2017; proteins encoded by RL_RS08845, RL_RS08850, RL_RS08865, RL_RS08895, RL_RS08890 and RL_RS08880 identified in bacteroid proteome

3. FADH2-dependent ubiquinone reduction
   FADH2 + Ubiquinone-8 => FAD + Ubiquinol-8  (cytosol_0)
   Genes: RL_RS08840 and RL_RS08845 and RL_RS08850 and RL_RS08855 and RL_RS08865 and RL_RS08870 and RL_RS08875 and RL_RS08880 and RL_RS08885 and RL_RS08890 and RL_RS08895 and RL_RS08900 and RL_RS08905 and RL_RS08910 and RL_RS08915
   Note: All genes identified as essential/ insertions causing growth defects on minimal media according to Wheatley et al. 2017; proteins encoded by RL_RS08845, RL_RS08850, RL_RS08865, RL_RS08895, RL_RS08890 and RL_RS08880 identified in bacteroid proteome

4. Ferrocytochrome-c:oxygen oxidoreductase, EC 1.9.3.1
   O2 + 4 H+ + 4 Cytochrome c2+ => 2 H2O + 4 Cytochrome c3+  (cytosol_0)
   Genes: ((RL_RS28405 and RL_RS28410 and RL_RS28415) or (RL_RS25960 and RL_RS25965 and RL_RS25970)) and RL_RS28400 and RL_RS25975
   Note: All proteins increased in abundance in bacteroid proteome or genes strongly up-regulated; both fixN genes required for efficient nitrogen fixation according to Wheatley et al. 2020

5. cytochrome C reductase, EC 1.10.2.2
   2 Cytochrome c3+ [cytosol_0] + Ubiquinol-8 [cytosol_0] => 2 H+ [extracellular_0] + 2 Cytochrome c2+ [cytosol_0] + Ubiquinone-8 [cytosol_0]
   Genes: RL_RS17940 and RL_RS17945 and RL_RS17950
   Note: PetA and PetC detected in bacteroid proteome; insertions in petB and petC detrimental for bacteroids according to Wheatley et al. 2020

Genes: RL_RS28405, RL_RS28410, RL_RS28415, RL_RS25960, RL_RS25965, RL_RS25970, RL_RS28400, RL_RS25975, RL_RS04835, RL_RS22745, RL_RS04845, RL_RS04840, RL_RS04825, RL_RS22730, RL_RS22735, RL_RS22740, RL_RS04830, RL_RS22720, RL_RS08915, RL_RS08845, RL_RS08905, RL_RS08885, RL_RS08850, RL_RS08875, RL_RS08865, RL_RS08840, RL_RS08895, RL_RS08890, RL_RS08870, RL_RS08880, RL_RS08855, RL_RS08900, RL_RS08910, RL_RS17940, RL_RS17945, RL_RS17950

Subsystem: Oxidative phosphorylation